Primary bile acid biosynthesis in an organism or community that the file does not name
Subsystem of utex1 (iGEM-IISERP/Dry-Lab-2021), a genome-scale metabolic model of an organism or community that the file does not name. It holds 4 reactions and 1 gene.
The model file names no subsystems; reactions are grouped by the subsystem or pathway that their identifiers have in BiGG, VMH, KEGG or MetaCyc, so a group may be only a fragment of its pathway.

1. Glycocholate amidohydrolase, EC 3.5.1.24
   H2O + Glycocholate ⇌ Glycine + Cholate  (cytoplasm)
   Genes: M744_05605

2. Glycochenodeoxycholate amidohydrolase, EC 3.5.1.24
   H2O + Glycochenodeoxycholate ⇌ Glycine + Chenodiol  (cytoplasm)
   Genes: M744_05605

3. chenodeoxycholoyltaurine amidohydrolase, EC 3.5.1.24
   H2O + Taurochenodeoxycholate ⇌ Taurine + Chenodiol  (cytoplasm)
   Genes: M744_05605

4. Taurocholate amidohydrolase, EC 3.5.1.24
   H2O + Taurocholate ⇌ Cholate + Taurine  (cytoplasm)
   Genes: M744_05605